One subsystem of SRR9220123.asm1 (Gibbons-Lab/2021_microbiome_course_data), a genome-scale metabolic model of an organism or community that the file does not name: 7 reactions and 15 genes.
The model file names no subsystems; reactions are grouped by the subsystem or pathway that their identifiers have in BiGG, VMH, KEGG or MetaCyc, so a group may be only a fragment of its pathway.

1. Cytochrome-c oxidase (2 protons translocated) periplasm, EC 1.9.3.1
   2 Ferrocytochrome C [cytosol] + 4 H+ [cytosol] + 0.5 O2 [cytosol] -> 2 Ferricytochrome c [cytosol] + H2O [cytosol] + 2 H+ [periplasm]
   Genes: k141_59_66 and k141_59_67
   MetaNetX MNXR138189

2. Cytochrome b Cytochrome c electron transfer
   Ferricytochrome c + Ferrocytochrome c C42H53FeN8O6S2 <-> Ferricytochrome b + Ferrocytochrome C  (cytosol)
   Genes: k141_88_45
   MetaNetX MNXR138199

3. Cytochrome b Menaquinone oxidoreductase
   2 Ferricytochrome b [cytosol] + Menaquinol 8 [cytosol] -> 2 Ferrocytochrome c C42H53FeN8O6S2 [cytosol] + 2 H+ [periplasm] + Menaquinone 8 [cytosol]
   Genes: k141_82_4
   MetaNetX MNXR97034

4. Menaquinone:FAD oxidoreductase
   Flavin adenine dinucleotide reduced + Menaquinone 8 -> Flavin adenine dinucleotide oxidized + Menaquinol 8  (cytosol)
   Genes: k141_167_109 or k141_182_100 or k141_182_99
   MetaNetX MNXR99213

5. Menaquinone cytochrome oxidoreductase (periplasmic) 3 proton translocated / 2e-
   2 Ferricytochrome c [cytosol] + H+ [cytosol] + Menaquinol 8 [cytosol] -> 2 Ferrocytochrome C [cytosol] + 3 H+ [periplasm] + Menaquinone 8 [cytosol]
   Genes: k141_0_43
   MetaNetX MNXR138201

6. Formate Dehydrogenase (menaquinone-8) (periplasm) 2 protons, EC 1.2.2.1
   Formate [periplasm] + 3 H+ [cytosol] + Menaquinone 8 [cytosol] -> CO2 [periplasm] + 2 H+ [periplasm] + Menaquinol 8 [cytosol]
   Genes: k141_199_20 and k141_199_21
   MetaNetX MNXR99482

7. Hydrogenase (menaquinone8: 2 protons)
   Hydrogen [cytosol] + 2 H+ [cytosol] + Menaquinone 8 [cytosol] -> 2 H+ [extracellular space] + Menaquinol 8 [cytosol]
   Genes: k141_138_58 and k141_241_50 and k141_241_67 and k141_241_68 and k141_42_154
   Rhea 29051, 29052; MetaNetX MNXR100754

Genes: k141_59_66, k141_59_67, k141_88_45, k141_82_4, k141_0_43, k141_167_109, k141_182_100, k141_182_99, k141_199_20, k141_199_21, k141_138_58, k141_241_50, k141_241_67, k141_241_68, k141_42_154

Subsystem: Energy Metabolism